Biosynthesis of secondary metabolites - Gemella haemolysans
KEGG pathway gha01110
Organism: Gemella haemolysans (Prokaryotes > Bacteria > Bacilli > Gemella)
Derived from the reference map by orthology, which does not show that the pathway is active here.
Only part of this genome's gene assignments is listed here.
Class: Pathway map

Threonine biosynthesis, aspartate => homoserine => threonine (module M00018, complete in this genome):
1. L-Aspartate <=> 4-Phospho-L-aspartate. ATP + L-Aspartate <=> ADP + 4-Phospho-L-aspartate (R00480, EC 2.7.2.4). Catalysed by aspartate kinase: thrA (NCTC10459_00333).
2. 4-Phospho-L-aspartate <=> L-Aspartate 4-semialdehyde. L-Aspartate 4-semialdehyde + Orthophosphate + NADP+ <=> 4-Phospho-L-aspartate + NADPH + H+ (R02291, EC 1.2.1.11). Catalysed by aspartate-semialdehyde dehydrogenase: asd (NCTC10459_00329).
3. L-Aspartate 4-semialdehyde <=> L-Homoserine. L-Homoserine + NAD+ <=> L-Aspartate 4-semialdehyde + NADH + H+ (R01773, EC 1.1.1.3). Catalysed by homoserine dehydrogenase: hom (NCTC10459_00332). Alternatively: L-Homoserine + NADP+ <=> L-Aspartate 4-semialdehyde + NADPH + H+ (R01775, EC 1.1.1.3). Catalysed by homoserine dehydrogenase: hom.
4. L-Homoserine <=> O-Phospho-L-homoserine. ATP + L-Homoserine <=> ADP + O-Phospho-L-homoserine (R01771, EC 2.7.1.39). Catalysed by homoserine kinase: thrB (NCTC10459_00330).
5. O-Phospho-L-homoserine <=> L-Threonine. O-Phospho-L-homoserine + H2O <=> L-Threonine + Orthophosphate (R01466, EC 4.2.3.1). Catalysed by threonine synthase: thrC (NCTC10459_00331).

C10-C20 isoprenoid biosynthesis, bacteria (module M00364, complete in this genome):
1. Dimethylallyl diphosphate + Isopentenyl diphosphate <=> Geranyl diphosphate. Dimethylallyl diphosphate + Isopentenyl diphosphate <=> Diphosphate + Geranyl diphosphate (R01658, EC 2.5.1.1). Catalysed by geranylgeranyl diphosphate synthase, type II: NCTC10459_00920.
2. Geranyl diphosphate + Isopentenyl diphosphate <=> trans,trans-Farnesyl diphosphate. Geranyl diphosphate + Isopentenyl diphosphate <=> Diphosphate + trans,trans-Farnesyl diphosphate (R02003, EC 2.5.1.10). Catalysed by geranylgeranyl diphosphate synthase, type II: NCTC10459_00920.
3. trans,trans-Farnesyl diphosphate + Isopentenyl diphosphate <=> Geranylgeranyl diphosphate. trans,trans-Farnesyl diphosphate + Isopentenyl diphosphate <=> Diphosphate + Geranylgeranyl diphosphate (R02061, EC 2.5.1.29). Catalysed by geranylgeranyl diphosphate synthase, type II: NCTC10459_00920.

Cysteine biosynthesis, serine => cysteine (module M00021, complete in this genome):
1. L-Serine <=> O-Acetyl-L-serine. L-Serine + Acetyl-CoA <=> O-Acetyl-L-serine + CoA (R00586, EC 2.3.1.30). Catalysed by serine O-acetyltransferase: cysE (NCTC10459_00208).
2. O-Acetyl-L-serine + Hydrogen sulfide <=> L-Cysteine. O-Acetyl-L-serine + Hydrogen sulfide <=> L-Cysteine + Acetate (R00897, EC 2.5.1.47). Catalysed by cysteine synthase: cysK (NCTC10459_00207).

Riboflavin biosynthesis, plants and bacteria, GTP => riboflavin/FMN/FAD (module M00125, partly present):
1. GTP <=> 2,5-Diamino-6-(5-phospho-D-ribosylamino)pyrimidin-4(3H)-one. GTP + 4 H2O <=> Formate + 2,5-Diamino-6-(5-phospho-D-ribosylamino)pyrimidin-4(3H)-one + 2 Orthophosphate (R00425, EC 3.5.4.25). Catalysed by 3,4-dihydroxy 2-butanone 4-phosphate synthase / GTP cyclohydrolase II: ribBA (NCTC10459_01515).
2. 2,5-Diamino-6-(5-phospho-D-ribosylamino)pyrimidin-4(3H)-one <=> 5-Amino-6-(5'-phosphoribosylamino)uracil. 2,5-Diamino-6-(5-phospho-D-ribosylamino)pyrimidin-4(3H)-one + H2O <=> 5-Amino-6-(5'-phosphoribosylamino)uracil + Ammonia (R03459, EC 3.5.4.26). Catalysed by diaminohydroxyphosphoribosylaminopyrimidine deaminase / 5-amino-6-(5-phosphoribosylamino)uracil reductase: ribD (NCTC10459_01513).
3. 5-Amino-6-(5'-phosphoribosylamino)uracil <=> 5-Amino-6-(5'-phospho-D-ribitylamino)uracil. 5-Amino-6-(5'-phospho-D-ribitylamino)uracil + NADP+ <=> 5-Amino-6-(5'-phosphoribosylamino)uracil + NADPH + H+ (R03458, EC 1.1.1.193). Catalysed by diaminohydroxyphosphoribosylaminopyrimidine deaminase / 5-amino-6-(5-phosphoribosylamino)uracil reductase: ribD.
4. 5-Amino-6-(5'-phospho-D-ribitylamino)uracil <=> 5-Amino-6-(1-D-ribitylamino)uracil. Reaction R07280.
5. New starting compound: D-Ribulose 5-phosphate <=> L-3,4-Dihydroxybutan-2-one 4-phosphate. D-Ribulose 5-phosphate <=> L-3,4-Dihydroxybutan-2-one 4-phosphate + Formate (R07281, EC 4.1.99.12). Catalysed by 3,4-dihydroxy 2-butanone 4-phosphate synthase / GTP cyclohydrolase II: ribBA.
6. 5-Amino-6-(1-D-ribitylamino)uracil + L-3,4-Dihydroxybutan-2-one 4-phosphate <=> 6,7-Dimethyl-8-(D-ribityl)lumazine. 5-Amino-6-(1-D-ribitylamino)uracil + L-3,4-Dihydroxybutan-2-one 4-phosphate <=> 6,7-Dimethyl-8-(D-ribityl)lumazine + 2 H2O + Orthophosphate (R04457, EC 2.5.1.78). Catalysed by 6,7-dimethyl-8-ribityllumazine synthase: ribH (NCTC10459_01516).
7. 6,7-Dimethyl-8-(D-ribityl)lumazine <=> Riboflavin. 2 6,7-Dimethyl-8-(D-ribityl)lumazine <=> Riboflavin + 5-Amino-6-(1-D-ribitylamino)uracil (R00066, EC 2.5.1.9). Catalysed by riboflavin synthase: ribE (NCTC10459_01514).
8. Riboflavin <=> FMN. ATP + Riboflavin <=> ADP + FMN (R00549, EC 2.7.1.26). Catalysed by riboflavin kinase / FMN adenylyltransferase: ribF (NCTC10459_01137).
9. FMN <=> FAD. ATP + FMN <=> Diphosphate + FAD (R00161, EC 2.7.7.2). Catalysed by riboflavin kinase / FMN adenylyltransferase: ribF.

Lysine biosynthesis, DAP aminotransferase pathway, aspartate => lysine (module M00527, partly present):
1. L-Aspartate <=> 4-Phospho-L-aspartate. Reaction R00480 (thrA), as in step 1 of module M00018.
2. 4-Phospho-L-aspartate <=> L-Aspartate 4-semialdehyde. Reaction R02291 (asd), as in step 2 of module M00018.
3. L-Aspartate 4-semialdehyde <=> (2S,4S)-4-Hydroxy-2,3,4,5-tetrahydrodipicolinate. L-Aspartate 4-semialdehyde + Pyruvate <=> (2S,4S)-4-Hydroxy-2,3,4,5-tetrahydrodipicolinate + H2O (R10147, EC 4.3.3.7). Catalysed by 4-hydroxy-tetrahydrodipicolinate synthase: dapA (NCTC10459_00288).
4. (2S,4S)-4-Hydroxy-2,3,4,5-tetrahydrodipicolinate <=> 2,3,4,5-Tetrahydrodipicolinate. 2,3,4,5-Tetrahydrodipicolinate + NAD+ + H2O <=> (2S,4S)-4-Hydroxy-2,3,4,5-tetrahydrodipicolinate + NADH + H+ (R04198, EC 1.17.1.8). Catalysed by 4-hydroxy-tetrahydrodipicolinate reductase: dapB (NCTC10459_00289). Alternatively: 2,3,4,5-Tetrahydrodipicolinate + NADP+ + H2O <=> (2S,4S)-4-Hydroxy-2,3,4,5-tetrahydrodipicolinate + NADPH + H+ (R04199, EC 1.17.1.8). Catalysed by 4-hydroxy-tetrahydrodipicolinate reductase: dapB.
5. 2,3,4,5-Tetrahydrodipicolinate <=> LL-2,6-Diaminoheptanedioate. Reaction R07613.
6. LL-2,6-Diaminoheptanedioate <=> meso-2,6-Diaminoheptanedioate. Reaction R02735.
7. meso-2,6-Diaminoheptanedioate <=> L-Lysine. meso-2,6-Diaminoheptanedioate <=> L-Lysine + CO2 (R00451, EC 4.1.1.20). Catalysed by diaminopimelate decarboxylase: lysA (NCTC10459_00287).

C5 isoprenoid biosynthesis, mevalonate pathway (module M00095, partly present):
1. Acetyl-CoA <=> Acetoacetyl-CoA. 2 Acetyl-CoA <=> CoA + Acetoacetyl-CoA (R00238, EC 2.3.1.9). Catalysed by acetyl-CoA C-acetyltransferase: thlA (NCTC10459_01679).
2. Acetoacetyl-CoA + Acetyl-CoA <=> (S)-3-Hydroxy-3-methylglutaryl-CoA. (S)-3-Hydroxy-3-methylglutaryl-CoA + CoA <=> Acetyl-CoA + H2O + Acetoacetyl-CoA (R01978, EC 2.3.3.10). Catalysed by hydroxymethylglutaryl-CoA synthase: pksG (NCTC10459_01688).
3. (S)-3-Hydroxy-3-methylglutaryl-CoA <=> (R)-Mevalonate. Reaction R02082.
4. (R)-Mevalonate <=> (R)-5-Phosphomevalonate. ATP + (R)-Mevalonate <=> ADP + (R)-5-Phosphomevalonate (R02245, EC 2.7.1.36). Catalysed by mevalonate kinase: NCTC10459_00262.
5. (R)-5-Phosphomevalonate <=> (R)-5-Diphosphomevalonate. ATP + (R)-5-Phosphomevalonate <=> ADP + (R)-5-Diphosphomevalonate (R03245, EC 2.7.4.2). Catalysed by phosphomevalonate kinase: NCTC10459_00260.
6. (R)-5-Diphosphomevalonate <=> Isopentenyl diphosphate. ATP + (R)-5-Diphosphomevalonate <=> ADP + Orthophosphate + Isopentenyl diphosphate + CO2 (R01121, EC 4.1.1.33). Catalysed by diphosphomevalonate decarboxylase: NCTC10459_00261.
7. Isopentenyl diphosphate <=> Dimethylallyl diphosphate (R01123, EC 5.3.3.2). Catalysed by isopentenyl-diphosphate Delta-isomerase: fni (NCTC10459_00259).

Trehalose biosynthesis, D-glucose-1P => trehalose (module M00565, partly present):
1. D-Glucose 1-phosphate <=> ADP-glucose. ATP + D-Glucose 1-phosphate <=> Diphosphate + ADP-glucose (R00948, EC 2.7.7.27). Catalysed by glucose-1-phosphate adenylyltransferase: glgC_1 (NCTC10459_01078), glgC_2 (NCTC10459_01079).
2. ADP-glucose <=> Amylose. ADP-glucose + Amylose <=> ADP + Amylose (R02421, EC 2.4.1.21). Catalysed by starch synthase: glgA (NCTC10459_01077).
3. Amylose <=> Starch (R02110, EC 2.4.1.18). Catalysed by 1,4-alpha-glucan branching enzyme: glgB (NCTC10459_01080).
4. Starch <=> Maltodextrin. Reaction R11261.
5. Maltodextrin <=> 1-alpha-D-[(1->4)-alpha-D-Glucosyl](n-1)-alpha-D-glucopyranoside. Reaction R01824.
6. 1-alpha-D-[(1->4)-alpha-D-Glucosyl](n-1)-alpha-D-glucopyranoside <=> alpha,alpha-Trehalose. Reaction R11256.

Further reactions:
* (S)-3-Hydroxy-3-methylglutaryl-CoA <=> (R)-Mevalonate. (R)-Mevalonate + CoA + 2 NAD+ <=> (S)-3-Hydroxy-3-methylglutaryl-CoA + 2 NADH + 2 H+ (R02081, EC 1.1.1.88). Catalysed by hydroxymethylglutaryl-CoA reductase: mvaA (NCTC10459_01687).
* Chorismate <=> Isochorismate (R01717, EC 5.4.4.2). Catalysed by menaquinone-specific isochorismate synthase: NCTC10459_00541.
* 3-Methyl-2-oxobutanoic acid <=> L-Valine. L-Valine + 2-Oxoglutarate <=> 3-Methyl-2-oxobutanoic acid + L-Glutamate (R01214, EC 2.6.1.42). Catalysed by branched-chain amino acid aminotransferase: ilvK (NCTC10459_00716).
* (S)-3-Methyl-2-oxopentanoic acid <=> L-Isoleucine. L-Isoleucine + 2-Oxoglutarate <=> (S)-3-Methyl-2-oxopentanoic acid + L-Glutamate (R02199, EC 2.6.1.42). Catalysed by branched-chain amino acid aminotransferase: ilvK.
* Protoporphyrinogen IX <=> Protoporphyrin. Protoporphyrinogen IX + 3 Oxygen <=> Protoporphyrin + 3 Hydrogen peroxide (R03222, EC 1.3.3.4). Catalysed by protoporphyrinogen/coproporphyrinogen III oxidase: hemY (NCTC10459_00686).
* Protoporphyrin <=> Heme. Protoporphyrin + Fe2+ <=> Heme + 2 H+ (R00310, EC 4.98.1.1). Catalysed by protoporphyrin/coproporphyrin ferrochelatase: hemH1 (NCTC10459_01721).
* Glycine <=> L-Serine. 5,10-Methylenetetrahydrofolate + Glycine + H2O <=> Tetrahydrofolate + L-Serine (R00945, EC 2.1.2.1). Catalysed by glycine hydroxymethyltransferase: glyA (NCTC10459_01158).
* Glycine <=> Ammonia. Glycine + Tetrahydrofolate + NAD+ <=> 5,10-Methylenetetrahydrofolate + Ammonia + CO2 + NADH + H+ (R01221, EC 1.4.1.27). Catalysed by dihydrolipoyl dehydrogenase: NCTC10459_01424.
* 1,4-Dihydroxy-2-naphthoate + all-trans-Polyprenyl diphosphate <=> Demethylmenaquinol. all-trans-Polyprenyl diphosphate + 1,4-Dihydroxy-2-naphthoate <=> Demethylmenaquinol + Diphosphate + CO2 (R10757, EC 2.5.1.74). Catalysed by 1,4-dihydroxy-2-naphthoate polyprenyltransferase: menA (NCTC10459_00325).
* D-Fructose 6-phosphate <=> D-Mannose 6-phosphate. D-Mannose 6-phosphate <=> D-Fructose 6-phosphate (R00772, EC 5.3.1.8). Catalysed by mannose-6-phosphate isomerase: gmuF (NCTC10459_01747).
* Anthraniloyl-CoA <=> 2-Methylquinolin-4-ol. Anthraniloyl-CoA + 2 Malonyl-CoA <=> 2-Methylquinolin-4-ol + 3 CO2 + 3 CoA (R12049, EC 2.3.1.-). Catalysed by acyl carrier protein: acpP (NCTC10459_01123).
* Indoleglycerol phosphate <=> Indole. Indoleglycerol phosphate <=> Indole + D-Glyceraldehyde 3-phosphate (R02340, EC 4.2.1.20). Catalysed by tryptophan synthase beta chain: trpB (NCTC10459_01708).
* L-Methionine <=> S-Adenosyl-L-methionine. Orthophosphate + Diphosphate + S-Adenosyl-L-methionine <=> ATP + L-Methionine + H2O (R00177, EC 2.5.1.6). Catalysed by S-adenosylmethionine synthetase: metK (NCTC10459_00462).
* Ammonia <=> L-Glutamine. ATP + L-Glutamate + Ammonia <=> ADP + Orthophosphate + L-Glutamine (R00253, EC 6.3.1.2). Catalysed by glutamine synthetase: glnA (NCTC10459_00630).
* L-Glutamine <=> Carbamoyl phosphate. 2 ATP + L-Glutamine + HCO3- + H2O <=> 2 ADP + Orthophosphate + L-Glutamate + Carbamoyl phosphate (R00575, EC 6.3.5.5). Catalysed by carbamoyl-phosphate synthase large subunit: carB (NCTC10459_00572); carbamoyl-phosphate synthase small subunit: carA (NCTC10459_00571).
* Indoleglycerol phosphate <=> L-Tryptophan. L-Serine + Indoleglycerol phosphate <=> L-Tryptophan + D-Glyceraldehyde 3-phosphate + H2O (R02722, EC 4.2.1.20). Catalysed by tryptophan synthase beta chain: trpB.
* 2-Dehydropantoate <=> (R)-Pantoate. (R)-Pantoate + NADP+ <=> 2-Dehydropantoate + NADPH + H+ (R02472, EC 1.1.1.169). Catalysed by 2-dehydropantoate 2-reductase: panE (NCTC10459_00657).
* dTDP-glucose <=> dTDP-4-oxo-6-deoxy-D-glucose. dTDP-glucose <=> dTDP-4-oxo-6-deoxy-D-glucose + H2O (R06513, EC 4.2.1.46). Catalysed by dTDP-glucose 4,6-dehydratase: rmlB (NCTC10459_00082).
* dTDP-4-oxo-6-deoxy-D-glucose <=> dTDP-4-dehydro-beta-L-rhamnose (R06514, EC 5.1.3.13). Catalysed by dTDP-4-dehydrorhamnose 3,5-epimerase: rfbC_1 (NCTC10459_00081), rfbC_2 (NCTC10459_00247).
* Chorismate <=> Prephenate (R01715, EC 5.4.99.5). Catalysed by chorismate mutase: NCTC10459_01291.
* L-Glutamate + L-Cysteine => gamma-L-Glutamyl-L-cysteine. ATP + L-Glutamate + L-Cysteine <=> ADP + Orthophosphate + gamma-L-Glutamyl-L-cysteine (R00894, EC 6.3.2.2). Catalysed by glutamate---cysteine ligase: gshAB (NCTC10459_01458).
* trans,trans-Farnesyl diphosphate <=> di-trans,poly-cis-Undecaprenyl diphosphate. trans,trans-Farnesyl diphosphate + 8 Isopentenyl diphosphate <=> di-trans,poly-cis-Undecaprenyl diphosphate + 8 Diphosphate (R06447, EC 2.5.1.31). Catalysed by undecaprenyl diphosphate synthase: uppS (NCTC10459_01201).
* Pyruvate <=> Phosphoenolpyruvate. ATP + Pyruvate <=> ADP + Phosphoenolpyruvate (R00200, EC 2.7.1.40). Catalysed by pyruvate kinase: pyk_1 (NCTC10459_00453), pyk_2 (NCTC10459_01649), pyk_3 (NCTC10459_01672).
* Pyruvate <=> Acetyl-CoA. Pyruvate + CoA + NAD+ <=> Acetyl-CoA + CO2 + NADH + H+ (R00209, EC 1.2.1.104). Catalysed by pyruvate dehydrogenase E1 component subunit alpha: acoA (NCTC10459_01427); pyruvate dehydrogenase E1 component subunit beta: pdhB (NCTC10459_01426); dihydrolipoyl dehydrogenase: NCTC10459_01424; pyruvate dehydrogenase E2 component (dihydrolipoyllysine-residue acetyltransferase): pdhC (NCTC10459_01425).
* Pyruvate <=> Acetyl-CoA. 2 Reduced ferredoxin + Acetyl-CoA + CO2 + 2 H+ <=> 2 Oxidized ferredoxin + Pyruvate + CoA (R01196, EC 1.2.7.11). Catalysed by 2-oxoglutarate/2-oxoacid ferredoxin oxidoreductase subunit alpha: NCTC10459_00479; 2-oxoglutarate/2-oxoacid ferredoxin oxidoreductase subunit beta: porB (NCTC10459_00480).
* Dimethylallyl diphosphate <=> tRNA containing 6-isopentenyladenosine. Dimethylallyl diphosphate + tRNA adenine <=> Diphosphate + tRNA containing 6-isopentenyladenosine (R01122, EC 2.5.1.75). Catalysed by tRNA dimethylallyltransferase: miaA (NCTC10459_00487).
* 2-Oxoglutarate <=> Succinyl-CoA. 2 Reduced ferredoxin + Succinyl-CoA + CO2 + 2 H+ <=> 2 Oxidized ferredoxin + 2-Oxoglutarate + CoA (R01197, EC 1.2.7.11, 1.2.7.3). Catalysed by 2-oxoglutarate/2-oxoacid ferredoxin oxidoreductase subunit alpha: NCTC10459_00479; 2-oxoglutarate/2-oxoacid ferredoxin oxidoreductase subunit beta: porB.
* 2-Oxoglutarate <=> Succinyl-CoA. 2-Oxoglutarate + CoA + NAD+ <=> Succinyl-CoA + CO2 + NADH + H+ (R08549, EC 1.2.1.105). Catalysed by dihydrolipoyl dehydrogenase: NCTC10459_01424.
* Coproporphyrinogen III <=> Coproporphyrin III. Coproporphyrinogen III + 3 Oxygen <=> Coproporphyrin III + 3 Hydrogen peroxide (R04178, EC 1.3.3.15). Catalysed by protoporphyrinogen/coproporphyrinogen III oxidase: hemY.
* 3-Phospho-D-glycerate <=> 3-Phospho-D-glyceroyl phosphate. ATP + 3-Phospho-D-glycerate <=> ADP + 3-Phospho-D-glyceroyl phosphate (R01512, EC 2.7.2.3). Catalysed by phosphoglycerate kinase: pgk (NCTC10459_01502).
* L-Serine <=> Pyruvate. L-Serine <=> Pyruvate + Ammonia (R00220, EC 4.3.1.17). Catalysed by L-serine dehydratase: sdhA (NCTC10459_01127), sdhB (NCTC10459_01128).
* L-Cystathionine <=> L-Homocysteine. L-Cystathionine + H2O <=> L-Homocysteine + Ammonia + Pyruvate (R01286, EC 4.4.1.13). Catalysed by cysteine-S-conjugate beta-lyase: patB (NCTC10459_01101).
* L-Homocysteine <=> L-Methionine. 5-Methyltetrahydrofolate + L-Homocysteine <=> Tetrahydrofolate + L-Methionine (R00946, EC 2.1.1.13). Catalysed by methionine synthase / methylenetetrahydrofolate reductase (NADH): metH (NCTC10459_01407).
* 2-Oxo-5-methylthiopentanoic acid <=> Homomethionine. 2-Oxo-5-methylthiopentanoic acid + L-Amino acid <=> Homomethionine + 2-Oxo acid (R08622, EC 2.6.1.-). Catalysed by branched-chain amino acid aminotransferase: ilvK.
* L-Homocysteine <=> L-Methionine. 5-Methyltetrahydropteroyltri-L-glutamate + L-Homocysteine <=> Tetrahydropteroyltri-L-glutamate + L-Methionine (R04405, EC 2.1.1.14). Catalysed by 5-methyltetrahydropteroyltriglutamate--homocysteine methyltransferase: metE_1 (NCTC10459_00679), metE_2 (NCTC10459_01406).
* D-Glycerate <=> 2-Phospho-D-glycerate. D-Glycerate + ATP <=> 2-Phospho-D-glycerate + ADP (R08572, EC 2.7.1.165). Catalysed by glycerate 2-kinase: glxK (NCTC10459_00919).
* 2-Phospho-D-glycerate <=> Phosphoenolpyruvate. 2-Phospho-D-glycerate <=> Phosphoenolpyruvate + H2O (R00658, EC 4.2.1.11). Catalysed by enolase 1/2/3: eno (NCTC10459_01500).
* 2-Phospho-D-glycerate <=> 3-Phospho-D-glycerate (R01518, EC 5.4.2.11). Catalysed by 2,3-bisphosphoglycerate-dependent phosphoglycerate mutase: gpmA_3 (NCTC10459_00848).
* Ammonia <=> L-Glutamine. L-Glutamine + H2O <=> L-Glutamate + Ammonia (R00256, EC 6.3.5.5). Catalysed by carbamoyl-phosphate synthase large subunit: carB; carbamoyl-phosphate synthase small subunit: carA.
* ATP + Glycerol <=> ADP + sn-Glycerol 3-phosphate (R00847, EC 2.7.1.30). Catalysed by glycerol kinase: glpK (NCTC10459_01656).
* CDP-diacylglycerol <=> Phosphatidylserine. CDP-diacylglycerol + L-Serine <=> CMP + Phosphatidylserine (R01800, EC 2.7.8.8). Catalysed by CDP-diacylglycerol---serine O-phosphatidyltransferase: pgsA_1 (NCTC10459_00426).
* Phosphatidylserine <=> Phosphatidylethanolamine. Phosphatidylserine <=> Phosphatidylethanolamine + CO2 (R02055, EC 4.1.1.65). Catalysed by phosphatidylserine decarboxylase: psd (NCTC10459_00465).
* Phosphatidate <=> CDP-diacylglycerol. CTP + Phosphatidate <=> Diphosphate + CDP-diacylglycerol (R01799, EC 2.7.7.41). Catalysed by phosphatidate cytidylyltransferase: cdsA (NCTC10459_01200).
* Phosphatidate <=> 1-Acyl-sn-glycerol 3-phosphate. Phosphatidate + CoA <=> 1-Acyl-sn-glycerol 3-phosphate + Acyl-CoA (R02241, EC 2.3.1.51). Catalysed by 1-acyl-sn-glycerol-3-phosphate acyltransferase: plsC (NCTC10459_00816).
* 1,2-Diacyl-sn-glycerol <=> Phosphatidate. ATP + 1,2-Diacyl-sn-glycerol <=> ADP + Phosphatidate (R02240, EC 2.7.1.107). Catalysed by diacylglycerol kinase (ATP): ytlR (NCTC10459_00052).
* sn-Glycerol 3-phosphate <=> Glycerone phosphate. sn-Glycerol 3-phosphate + NAD+ <=> Glycerone phosphate + NADH + H+ (R00842, EC 1.1.1.94). Catalysed by glycerol-3-phosphate dehydrogenase (NAD(P)+): gpsA (NCTC10459_00621).
* sn-Glycerol 3-phosphate <=> Glycerone phosphate. sn-Glycerol 3-phosphate + NADP+ <=> Glycerone phosphate + NADPH + H+ (R00844, EC 1.1.1.94). Catalysed by glycerol-3-phosphate dehydrogenase (NAD(P)+): gpsA.
* sn-Glycerol 3-phosphate <=> 1-Acyl-sn-glycerol 3-phosphate. Acyl phosphate + sn-Glycerol 3-phosphate <=> 1-Acyl-sn-glycerol 3-phosphate + Orthophosphate (R12241, EC 2.3.1.275). Catalysed by acyl phosphate:glycerol-3-phosphate acyltransferase: plsY_1 (NCTC10459_00966), plsY_2 (NCTC10459_01433).
* D-Ribulose 5-phosphate <=> D-Xylulose 5-phosphate (R01529, EC 5.1.3.1). Catalysed by ribulose-phosphate 3-epimerase: rpe (NCTC10459_01072).
* D-Fructose 6-phosphate <=> D-Fructose 1,6-bisphosphate. ATP + D-Fructose 6-phosphate <=> ADP + D-Fructose 1,6-bisphosphate (R00756, EC 2.7.1.11). Catalysed by 6-phosphofructokinase 1: pfkA (NCTC10459_01650).
* D-Fructose 1,6-bisphosphate <=> Glycerone phosphate + D-Glyceraldehyde 3-phosphate (R01068, EC 4.1.2.13). Catalysed by fructose-bisphosphate aldolase, class II: fba (NCTC10459_00785).
* D-Glyceraldehyde 3-phosphate <=> Glycerone phosphate (R01015, EC 5.3.1.1). Catalysed by triosephosphate isomerase (TIM): tpiA (NCTC10459_01501).
* D-Glyceraldehyde 3-phosphate <=> 3-Phospho-D-glyceroyl phosphate. D-Glyceraldehyde 3-phosphate + Orthophosphate + NAD+ <=> 3-Phospho-D-glyceroyl phosphate + NADH + H+ (R01061, EC 1.2.1.12). Catalysed by glyceraldehyde 3-phosphate dehydrogenase (phosphorylating): gap (NCTC10459_01503).
* D-Glyceraldehyde 3-phosphate + D-Fructose 6-phosphate <=> D-Erythrose 4-phosphate + D-Xylulose 5-phosphate. D-Fructose 6-phosphate + D-Glyceraldehyde 3-phosphate <=> D-Erythrose 4-phosphate + D-Xylulose 5-phosphate (R01067, EC 2.2.1.1). Catalysed by transketolase: tkt (NCTC10459_00928).
* D-Glyceraldehyde 3-phosphate + Sedoheptulose 7-phosphate <=> D-Xylulose 5-phosphate + D-Ribose 5-phosphate. Sedoheptulose 7-phosphate + D-Glyceraldehyde 3-phosphate <=> D-Ribose 5-phosphate + D-Xylulose 5-phosphate (R01641, EC 2.2.1.1). Catalysed by transketolase: tkt.
* D-Ribose 5-phosphate <=> 5-Phospho-alpha-D-ribose 1-diphosphate. ATP + D-Ribose 5-phosphate <=> AMP + 5-Phospho-alpha-D-ribose 1-diphosphate (R01049, EC 2.7.6.1). Catalysed by ribose-phosphate pyrophosphokinase: prs (NCTC10459_01157).
* D-Ribose 5-phosphate <=> D-Ribulose 5-phosphate (R01056, EC 5.3.1.6). Catalysed by ribose 5-phosphate isomerase A: rpiA (NCTC10459_00198).
* D-Glyceraldehyde 3-phosphate + Sedoheptulose 7-phosphate <=> D-Erythrose 4-phosphate + D-Fructose 6-phosphate. Sedoheptulose 7-phosphate + D-Glyceraldehyde 3-phosphate <=> D-Erythrose 4-phosphate + D-Fructose 6-phosphate (R08575, EC 2.2.1.2). Catalysed by transaldolase: tal (NCTC10459_01297).
* D-Fructose 6-phosphate <=> D-Fructose 1,6-bisphosphate. D-Fructose 1,6-bisphosphate + H2O <=> D-Fructose 6-phosphate + Orthophosphate (R00762, EC 3.1.3.11). Catalysed by fructose-1,6-bisphosphatase III: fbp (NCTC10459_01188).
* 2-Oxoadipate <=> Glutaryl-CoA. 2-Oxoadipate + CoA + NAD+ <=> Glutaryl-CoA + CO2 + NADH + H+ (R01933, EC 1.2.1.-). Catalysed by dihydrolipoyl dehydrogenase: NCTC10459_01424.
* Deacetylcephalosporin C <=> Cephalosporin C. Cephalosporin C + H2O <=> Deacetylcephalosporin C + Acetate (R03062, EC 3.1.1.41). Catalysed by cephalosporin-C deacetylase: cah (NCTC10459_01321), NCTC10459_01322.
* Indole <=> L-Tryptophan. L-Serine + Indole <=> L-Tryptophan + H2O (R00674, EC 4.2.1.20). Catalysed by tryptophan synthase beta chain: trpB.
* 2,3,4,5-Tetrahydrodipicolinate <=> N-Acetyl-L-2-amino-6-oxopimelate. 2,3,4,5-Tetrahydrodipicolinate + Acetyl-CoA + H2O <=> N-Acetyl-L-2-amino-6-oxopimelate + CoA (R04364, EC 2.3.1.89). Catalysed by tetrahydrodipicolinate N-acetyltransferase: dapH (NCTC10459_00290).
* D-Glucose 1-phosphate <=> alpha-D-Glucose 6-phosphate (R00959, EC 5.4.2.2). Catalysed by phosphoglucomutase: pgcA (NCTC10459_00516).
* alpha-D-Glucose 6-phosphate <=> beta-D-Glucose 6-phosphate (R02739, EC 5.3.1.9). Catalysed by glucose-6-phosphate isomerase: pgi (NCTC10459_01339).
* beta-D-Glucose 6-phosphate <=> D-Glucono-1,5-lactone 6-phosphate. beta-D-Glucose 6-phosphate + NADP+ <=> D-Glucono-1,5-lactone 6-phosphate + NADPH + H+ (R02736, EC 1.1.1.363, 1.1.1.49). Catalysed by glucose-6-phosphate 1-dehydrogenase: zwf (NCTC10459_01508).
* D-Glucono-1,5-lactone 6-phosphate <=> 6-Phospho-D-gluconate. D-Glucono-1,5-lactone 6-phosphate + H2O <=> 6-Phospho-D-gluconate (R02035, EC 3.1.1.31). Catalysed by 6-phosphogluconolactonase: NCTC10459_00151.
* 6-Phospho-D-gluconate <=> D-Ribulose 5-phosphate. 6-Phospho-D-gluconate + NADP+ <=> D-Ribulose 5-phosphate + CO2 + NADPH + H+ (R01528, EC 1.1.1.44). Catalysed by 6-phosphogluconate dehydrogenase: yqjI (NCTC10459_01509).
* 6-Phospho-D-gluconate <=> D-Ribulose 5-phosphate. 6-Phospho-D-gluconate + NAD+ <=> D-Ribulose 5-phosphate + CO2 + NADH + H+ (R10221, EC 1.1.1.343). Catalysed by 6-phosphogluconate dehydrogenase: yqjI.
* beta-D-Glucose 6-phosphate <=> D-Glucono-1,5-lactone 6-phosphate. beta-D-Glucose 6-phosphate + NAD+ <=> D-Glucono-1,5-lactone 6-phosphate + NADH + H+ (R10907, EC 1.1.1.363). Catalysed by glucose-6-phosphate 1-dehydrogenase: zwf.
* alpha-D-Glucose 6-phosphate <=> beta-D-Fructose 6-phosphate (R02740, EC 5.3.1.9). Catalysed by glucose-6-phosphate isomerase: pgi.
* alpha-D-Glucose 6-phosphate <=> D-Fructose 6-phosphate (R13199, EC 5.3.1.9). Catalysed by glucose-6-phosphate isomerase: pgi.
* D-Glucose 1-phosphate <=> D-Glucose 6-phosphate (R08639, EC 5.4.2.2). Catalysed by phosphoglucomutase: pgcA.
* D-Glucose 6-phosphate <=> D-Fructose 6-phosphate (R00771, EC 5.3.1.9). Catalysed by glucose-6-phosphate isomerase: pgi.
* Starch <=> D-Glucose 1-phosphate. Starch + Orthophosphate <=> Amylose + D-Glucose 1-phosphate (R02111, EC 2.4.1.1). Catalysed by glycogen phosphorylase: malP_1 (NCTC10459_01076), malP_2 (NCTC10459_01336); 4-alpha-glucanotransferase: malQ (NCTC10459_01337).
* Starch <=> Maltose + Dextrin. Starch <=> Dextrin + Maltose (R02112, EC 3.2.1.133). Catalysed by cyclomaltodextrinase / maltogenic alpha-amylase / neopullulanase: apu (NCTC10459_01081).
* Maltodextrin <=> Maltose. Maltodextrin + H2O <=> Maltose (R11262, EC 3.2.1.133). Catalysed by cyclomaltodextrinase / maltogenic alpha-amylase / neopullulanase: apu.
* L-Homoserine <=> O-Succinyl-L-homoserine. Succinyl-CoA + L-Homoserine <=> CoA + O-Succinyl-L-homoserine (R01777, EC 2.3.1.46). Catalysed by homoserine O-succinyltransferase/O-acetyltransferase: metA (NCTC10459_00303).
* O-Succinyl-L-homoserine <=> Succinate + L-Cystathionine. O-Succinyl-L-homoserine + L-Cysteine <=> L-Cystathionine + Succinate (R03260, EC 2.5.1.48). Catalysed by cystathionine gamma-synthase: metI (NCTC10459_01102).
* Penicillin <=> 6-Aminopenicillanate. Penicillin + H2O <=> Carboxylate + 6-Aminopenicillanate (R02170, EC 3.5.1.11). Catalysed by penicillin G amidase: acyII (NCTC10459_00275).
* Penicillin <=> Penicilloic acid. Penicillin + H2O <=> Penicilloic acid (R06363, EC 3.5.2.6). Catalysed by beta-lactamase class A: NCTC10459_00409.
* Fe-coproporphyrin III <=> Coproporphyrin III. Fe-coproporphyrin III + 2 H+ <=> Coproporphyrin III + Fe2+ (R11329, EC 4.99.1.9). Catalysed by protoporphyrin/coproporphyrin ferrochelatase: hemH1.
* Aminofructose 6-phosphate <=> Iminoerythrose 4-phosphate. Aminofructose 6-phosphate + D-Ribose 5-phosphate <=> Iminoerythrose 4-phosphate + Sedoheptulose 7-phosphate (R06590, EC 2.2.1.1). Catalysed by transketolase: tkt.
* AMP <=> ADP. ATP + AMP <=> 2 ADP (R00127, EC 2.7.4.3). Catalysed by adenylate kinase: adk (NCTC10459_01612).
* IMP <=> 1-(5'-Phosphoribosyl)-5-formamido-4-imidazolecarboxamide. IMP + H2O <=> 1-(5'-Phosphoribosyl)-5-formamido-4-imidazolecarboxamide (R01127, EC 3.5.4.10). Catalysed by phosphoribosylaminoimidazolecarboxamide formyltransferase / IMP cyclohydrolase: purH (NCTC10459_00800).
* IMP <=> Xanthosine 5'-phosphate. IMP + NAD+ + H2O <=> Xanthosine 5'-phosphate + NADH + H+ (R01130, EC 1.1.1.205). Catalysed by IMP dehydrogenase: guaB (NCTC10459_01517).
* Xanthosine 5'-phosphate <=> Xanthine. Xanthosine 5'-phosphate + Diphosphate <=> Xanthine + 5-Phospho-alpha-D-ribose 1-diphosphate (R02142, EC 2.4.2.22, 2.4.2.8). Catalysed by hypoxanthine phosphoribosyltransferase: hpt (NCTC10459_01664); xanthine phosphoribosyltransferase: xpt (NCTC10459_01518).
* Xanthosine <=> Xanthine. Xanthosine + Orthophosphate <=> Xanthine + alpha-D-Ribose 1-phosphate (R02297, EC 2.4.2.1). Catalysed by purine-nucleoside phosphorylase: punA (NCTC10459_00137); purine-nucleoside phosphorylase: deoD (NCTC10459_00515).
* L-Asparagine <=> L-Aspartate. L-Asparagine + H2O <=> L-Aspartate + Ammonia (R00485, EC 3.5.1.1). Catalysed by L-asparaginase: ansA (NCTC10459_01506).
* (S)-Lactate <=> Pyruvate. (S)-Lactate + NAD+ <=> Pyruvate + NADH + H+ (R00703, EC 1.1.1.27). Catalysed by L-lactate dehydrogenase: ldhP (NCTC10459_00005).
* 5-Phosphoribosylamine <=> 5-Phospho-alpha-D-ribose 1-diphosphate. 5-Phosphoribosylamine + Diphosphate + L-Glutamate <=> L-Glutamine + 5-Phospho-alpha-D-ribose 1-diphosphate + H2O (R01072, EC 2.4.2.14). Catalysed by amidophosphoribosyltransferase: purF (NCTC10459_00797).
* L-Leucine <=> 4-Methyl-2-oxopentanoate. L-Leucine + 2-Oxoglutarate <=> 4-Methyl-2-oxopentanoate + L-Glutamate (R01090, EC 2.6.1.42). Catalysed by branched-chain amino acid aminotransferase: ilvK.
* Butanoyl-CoA <=> Crotonoyl-CoA. Butanoyl-CoA + FAD <=> FADH2 + Crotonoyl-CoA (R01175, EC 1.3.8.1). Catalysed by butyryl-CoA dehydrogenase: caiA (NCTC10459_00681).
* Apo-[acyl-carrier protein] <=> Acyl-carrier protein. CoA + Apo-[acyl-carrier protein] <=> Adenosine 3',5'-bisphosphate + Acyl-carrier protein (R01625, EC 2.7.8.7). Catalysed by holo-[acyl-carrier protein] synthase: acpS (NCTC10459_00753).
* (S)-2-Methylbutanoyl-CoA <=> 2-Methylbut-2-enoyl-CoA. (S)-2-Methylbutanoyl-CoA + Acceptor <=> 2-Methylbut-2-enoyl-CoA + Reduced acceptor (R03172, EC 1.3.8.1). Catalysed by butyryl-CoA dehydrogenase: caiA.
* 5-Phosphoribosylamine <=> 5'-Phosphoribosylglycinamide. ATP + 5-Phosphoribosylamine + Glycine <=> ADP + Orthophosphate + 5'-Phosphoribosylglycinamide (R04144, EC 6.3.4.13). Catalysed by phosphoribosylamine---glycine ligase: purD (NCTC10459_00801).
* 5'-Phosphoribosylglycinamide <=> 5'-Phosphoribosyl-N-formylglycinamide. 10-Formyltetrahydrofolate + 5'-Phosphoribosylglycinamide <=> Tetrahydrofolate + 5'-Phosphoribosyl-N-formylglycinamide (R04325, EC 2.1.2.2). Catalysed by phosphoribosylglycinamide formyltransferase 1: purN (NCTC10459_00799).
* 5'-Phosphoribosyl-N-formylglycinamide <=> 2-(Formamido)-N1-(5'-phosphoribosyl)acetamidine. ATP + 5'-Phosphoribosyl-N-formylglycinamide + L-Glutamine + H2O <=> ADP + Orthophosphate + 2-(Formamido)-N1-(5'-phosphoribosyl)acetamidine + L-Glutamate (R04463, EC 6.3.5.3). Catalysed by phosphoribosylformylglycinamidine synthase: purL (NCTC10459_00795).
* 2-(Formamido)-N1-(5'-phosphoribosyl)acetamidine <=> Aminoimidazole ribotide. ATP + 2-(Formamido)-N1-(5'-phosphoribosyl)acetamidine <=> ADP + Orthophosphate + Aminoimidazole ribotide (R04208, EC 6.3.3.1). Catalysed by phosphoribosylformylglycinamidine cyclo-ligase: purM (NCTC10459_00798).
* Aminoimidazole ribotide <=> 5-Carboxyamino-1-(5-phospho-D-ribosyl)imidazole. ATP + Aminoimidazole ribotide + HCO3- <=> ADP + Orthophosphate + 5-Carboxyamino-1-(5-phospho-D-ribosyl)imidazole (R07404, EC 6.3.4.18). Catalysed by 5-(carboxyamino)imidazole ribonucleotide synthase: purK (NCTC10459_00794).
* 5-Carboxyamino-1-(5-phospho-D-ribosyl)imidazole <=> 1-(5-Phospho-D-ribosyl)-5-amino-4-imidazolecarboxylate (R07405, EC 5.4.99.18). Catalysed by 5-(carboxyamino)imidazole ribonucleotide mutase: purE (NCTC10459_00793).
* 1-(5-Phospho-D-ribosyl)-5-amino-4-imidazolecarboxylate <=> 1-(5'-Phosphoribosyl)-5-amino-4-(N-succinocarboxamide)-imidazole. ATP + 1-(5-Phospho-D-ribosyl)-5-amino-4-imidazolecarboxylate + L-Aspartate <=> ADP + Orthophosphate + 1-(5'-Phosphoribosyl)-5-amino-4-(N-succinocarboxamide)-imidazole (R04591, EC 6.3.2.6). Catalysed by phosphoribosylaminoimidazole-succinocarboxamide synthase: purC (NCTC10459_00796).
* 1-(5'-Phosphoribosyl)-5-amino-4-(N-succinocarboxamide)-imidazole <=> 1-(5'-Phosphoribosyl)-5-amino-4-imidazolecarboxamide. 1-(5'-Phosphoribosyl)-5-amino-4-(N-succinocarboxamide)-imidazole <=> Fumarate + 1-(5'-Phosphoribosyl)-5-amino-4-imidazolecarboxamide (R04559, EC 4.3.2.2). Catalysed by adenylosuccinate lyase: purB (NCTC10459_00802).
* 1-(5'-Phosphoribosyl)-5-amino-4-imidazolecarboxamide <=> 1-(5'-Phosphoribosyl)-5-formamido-4-imidazolecarboxamide. 10-Formyltetrahydrofolate + 1-(5'-Phosphoribosyl)-5-amino-4-imidazolecarboxamide <=> Tetrahydrofolate + 1-(5'-Phosphoribosyl)-5-formamido-4-imidazolecarboxamide (R04560, EC 2.1.2.3). Catalysed by phosphoribosylaminoimidazolecarboxamide formyltransferase / IMP cyclohydrolase: purH.
* N6-Acetyl-LL-2,6-diaminoheptanedioate <=> N-Acetyl-L-2-amino-6-oxopimelate. N6-Acetyl-LL-2,6-diaminoheptanedioate + 2-Oxoglutarate <=> N-Acetyl-L-2-amino-6-oxopimelate + L-Glutamate (R04467, EC 2.6.1.-). Catalysed by aminotransferase: patA (NCTC10459_00717).
* UDP-glucose <=> D-Glucose 1-phosphate. UTP + D-Glucose 1-phosphate <=> Diphosphate + UDP-glucose (R00289, EC 2.7.7.9). Catalysed by UTP--glucose-1-phosphate uridylyltransferase: gtaB_2 (NCTC10459_00119).
* D-Fructose <=> D-Fructose 6-phosphate. ATP + D-Fructose <=> ADP + D-Fructose 6-phosphate (R00760, EC 2.7.1.4). Catalysed by fructokinase: ydjH (NCTC10459_00393).
* Sucrose <=> D-Fructose. Sucrose + H2O <=> D-Fructose + D-Glucose (R00801, EC 3.2.1.26). Catalysed by beta-fructofuranosidase: scrB (NCTC10459_00392).
* Enzyme N6-(dihydrolipoyl)lysine + NAD+ <=> Enzyme N6-(lipoyl)lysine + NADH + H+ (R07618, EC 1.8.1.4). Catalysed by dihydrolipoyl dehydrogenase: NCTC10459_01424.

Other genes on the map:
* ppdK (NCTC10459_01343): Pyruvate, phosphate dikinase [K01006; EC 2.7.9.1]
* plsX (NCTC10459_01124): Phosphate acyltransferase [K03621; EC 2.3.1.274]

Modules complete in this genome:
* Cysteine biosynthesis, serine => cysteine (M00021)
* C10-C20 isoprenoid biosynthesis, bacteria (M00364)
* Threonine biosynthesis, aspartate => homoserine => threonine (M00018)
